Aminosugar metabolism in Staphylococcus aureus M0539
Subsystem of AGORA2 Staphylococcus aureus M0539, a genome-scale metabolic model of Staphylococcus aureus M0539, version 2.01. It holds 13 reactions and 16 genes.

- N-acetylneuraminate -> N-acetyl-D-mannosamine + Pyruvate in the cytosol. N-Acetylneuraminate lyase (EC 4.1.3.3), encoded by U1S_RS14095.
- N-acetyl-D-mannosamine + ATP -> N-acetyl-D-mannosamine 6-phosphate(2-) + ADP + proton in the cytosol. N-Acetyl-D-Mannosamine Kinase (EC 2.7.1.60), encoded by U1S_RS14100.
- N-acetyl-D-mannosamine 6-phosphate(2-) <-> N-acetyl-D-glucosamine 6-phosphate(2-) in the cytosol. N-acetylmannosamine 6-phosphate epimerase (EC 5.1.3.9), encoded by U1S_RS14110.
- N-acetyl-D-glucosamine 6-phosphate(2-) + Water -> Acetate + D-Glucosamine 6-phosphate in the cytosol. N-Acetylglucosamine-6-Phosphate Deacetylase (EC 3.5.1.25), encoded by U1S_RS15935.
- D-Glucosamine 6-phosphate + Water -> D-Fructose 6-phosphate + Ammonium in the cytosol. Glucosamine-6-Phosphate Deaminase (EC 3.5.99.6), encoded by U1S_RS15285.
- D-Fructose 6-phosphate + L-glutamine -> D-Glucosamine 6-phosphate + L-glutamate in the cytosol. Glutamine-Fructose-6-Phosphate Transaminase (EC 2.6.1.16), encoded by 1158685.3.229.peg.
- Water + UDP-N-acetyl-alpha-D-glucosamine(2-) <-> N-acetyl-D-mannosamine + proton + UDP in the cytosol. UDP-N-acetyl-D-glucosamine 2-epimerase (Hydrolysis) (EC 3.2.1.183, 5.1.3.14, 5.1.3.7), encoded by U1S_RS08695 or U1S_RS05045 or U1S_RS08740.
- N-Acetyl-D-glucosamine 1-phosphate + proton + UTP -> Diphosphate + UDP-N-acetyl-alpha-D-glucosamine(2-) in the cytosol. UDP-N-Acetylglucosamine Diphosphorylase (EC 2.7.7.23), encoded by 1158685.3.1252_5_4.peg.
- UDP-N-acetyl-alpha-D-glucosamine(2-) <-> UDP-N-acetyl-D-mannosamine in the cytosol. UDP-N-acetylglucosamine 2-epimerase (EC 5.1.3.14), encoded by U1S_RS08695 or U1S_RS05045 or U1S_RS08740.
- UDP-N-acetyl-D-mannosamine + Undecaprenyl diphospho N-acetyl-glucosamine <-> N-Acetyl-beta-D-mannosaminyl-1,4-N-acetyl-D- glucosaminyldiphosphoundecaprenol + proton + UDP in the cytosol. beta-1,4-N-acetylmannosaminyltransferase (EC 2.4.1.187), encoded by U1S_RS15610.
- Water + 2 Nicotinamide adenine dinucleotide + UDP-N-acetyl-D-mannosamine -> 3 proton + 2 Nicotinamide adenine dinucleotide - reduced + UDP-N-acetyl-D-mannosaminouronate in the cytosol. UDP-N-acetyl-D-mannosamine oxidoreductase (EC 1.1.1.336), encoded by U1S_RS08735.
- UDP-N-acetyl-alpha-D-glucosamine(2-) <-> UDP-N-acetyl-D-galactosamine(2-) in the cytosol. UDP-N-Acetylglucosamine 4-Epimerase (EC 5.1.3.7), encoded by U1S_RS08730 or U1S_RS08555.
- Phosphoenolpyruvate + UDP-N-acetyl-alpha-D-glucosamine(2-) <-> hydrogenphosphate + UDP-N-acetyl-3-O-(1-carboxyvinyl)-D-glucosamine in the cytosol. UDP-N-acetylglucosamine 1-carboxyvinyltransferase (EC 2.5.1.7), encoded by U1S_RS04990 or U1S_RS05110.